Cell Envelope Biosynthesis in an organism or community that the file does not name
Subsystem of M11_S154.asm1 (Gibbons-Lab/2023_cdiff_venturelli), a genome-scale metabolic model of an organism or community that the file does not name. It holds 28 reactions and 23 genes.
The model file names no subsystems; reactions are grouped by the subsystem or pathway that their identifiers have in BiGG, VMH, KEGG or MetaCyc, so a group may be only a fragment of its pathway.

- 2 D-Alanine + ATP <-> ADP + D-Alanyl-D-alanine + H+ + Phosphate in the cytosol. D-alanine-D-alanine ligase (reversible) (EC 6.3.2.4), encoded by M11_S154_k141_107_102. Rhea 11224, 11225; KEGG R01150; MetaNetX MNXR95678.
- D-Alanyl-D-alanine + ATP + UDP-N-acetylmuramoyl-L-alanyl-D-gamma-glutamyl-meso-2,6-diaminopimelate -> ADP + H+ + Phosphate + UDP-N-acetylmuramoyl-L-alanyl-D-glutamyl-meso-2,6-diaminopimeloyl-D-alanyl-D-alanine in the cytosol. UDP-N-acetylmuramoyl-L-alanyl-D-glutamyl-meso-2,6-diaminopimeloyl-D-alanyl-D-alanine synthetase (EC 6.3.2.10), no gene assigned. MetaNetX MNXR105094.
- Undecaprenyl phosphate + UDP-N-acetylmuramoyl-L-alanyl-D-glutamyl-meso-2,6-diaminopimeloyl-D-alanyl-D-alanine -> Undecaprenyl-diphospho-N-acetylmuramoyl-L-alanyl-D-glutamyl-meso-2,6-diaminopimeloyl-D-alanyl-D-alanine + UMP in the cytosol. Phospho-N-acetylmuramoyl-pentapeptide-transferase (meso-2,6-diaminopimelate) (EC 2.7.8.13), encoded by M11_S154_k141_99_105. MetaNetX MNXR102373.
- UDP-N-acetyl-D-glucosamine + Undecaprenyl-diphospho-N-acetylmuramoyl-L-alanyl-D-glutamyl-meso-2,6-diaminopimeloyl-D-alanyl-D-alanine -> H+ + Undecaprenyl-diphospho-N-acetylmuramoyl-(N-acetylglucosamine)-L-ala-D-glu-meso-2,6-diaminopimeloyl-D-ala-D-ala + UDP in the cytosol. UDP-N-acetylglucosamine-N-acetylmuramyl-(pentapeptide)pyrophosphoryl-undecaprenol N-acetylglucosamine transferase (EC 2.4.1.227), no gene assigned. Rhea 31227, 31228; KEGG R05032, R06174; MetaNetX MNXR139325.
- Ethanolamine -> Acetaldehyde + Ammonium in the cytosol. Ethanolamine ammonia-lyase (EC 4.3.1.7), encoded by M11_S154_k141_66_84 and M11_S154_k141_66_85. Rhea 15313, 15314; KEGG R00749; MetaNetX MNXR97968.
- H2O + Tetradecanoyl-CoA (n-C14:0CoA) -> Coenzyme A + H+ + Tetradecanoate (n-C14:0) in the cytosol. Fatty-acid-CoA thioesterase (tetradecanoate) (EC 3.1.2.2), no gene assigned. MetaNetX MNXR99129.
- H2O + Palmitoyl-CoA (n-C16:0CoA) -> Coenzyme A + H+ + Hexadecanoate (n-C16:0) in the cytosol. Fatty-acid-CoA thioesterase (hexadecanoate) (EC 3.1.2.2, 3.1.2.22), no gene assigned. Rhea 16645, 16646; KEGG R01274; MetaNetX MNXR99131.
- H2O + Octadecenoyl-CoA (n-C18:1CoA) -> Coenzyme A + H+ + Octadecenoate (n-C18:1) in the cytosol. Fatty-acid-CoA thioesterase (octadecenoate), no gene assigned. MetaNetX MNXR99134.
- ATP [cytosol] + Coenzyme A [cytosol] + H+ [periplasm] + Tetradecenoate (n-C14:1) [periplasm] -> AMP [cytosol] + H+ [cytosol] + Diphosphate [cytosol] + Tetradecenoyl-CoA (n-C14:1CoA) [cytosol]. Fatty-acid-CoA ligase (tetradecenoate transport via vectoral Co-A coupling), no gene assigned. MetaNetX MNXR99149.
- H2O + Tetradecenoyl-CoA (n-C14:1CoA) -> Coenzyme A + H+ + Tetradecenoate (n-C14:1) in the cytosol. Fatty-acid-CoA thioesterase (tetradecenoate), no gene assigned. MetaNetX MNXR99130.
- ATP [cytosol] + Coenzyme A [cytosol] + H+ [periplasm] + Hexadecenoate (n-C16:1) [periplasm] -> AMP [cytosol] + H+ [cytosol] + Hexadecenoyl-CoA (n-C16:1CoA) [cytosol] + Diphosphate [cytosol]. Fatty-acid-CoA ligase (hexadecenoate transport via vectoral Co-A coupling), no gene assigned. MetaNetX MNXR99158.
- H2O + Hexadecenoyl-CoA (n-C16:1CoA) -> Coenzyme A + H+ + Hexadecenoate (n-C16:1) in the cytosol. Fatty-acid-CoA thioesterase (hexadecenoate), no gene assigned. MetaNetX MNXR99132.
- Acetyl-CoA + D-Glucosamine 1-phosphate -> N-Acetyl-D-glucosamine 1-phosphate + Coenzyme A + H+ in the cytosol. Glucosamine-1-phosphate N-acetyltransferase (EC 2.3.1.157, 2.3.1.4), encoded by M11_S154_k141_152_102. MetaNetX MNXR99841.
- N-Acetyl-D-glucosamine 1-phosphate + H+ + UTP -> Diphosphate + UDP-N-acetyl-D-glucosamine in the cytosol. UDP-N-acetylglucosamine diphosphorylase (EC 2.7.7.23), encoded by M11_S154_k141_152_102. MetaNetX MNXR105033.
- Phosphoenolpyruvate + UDP-N-acetyl-D-glucosamine -> Phosphate + UDP-N-acetyl-3-O-(1-carboxyvinyl)-D-glucosamine in the cytosol. UDP-N-acetylglucosamine 1-carboxyvinyltransferase (EC 2.5.1.7), encoded by M11_S154_k141_101_83. Rhea 18681, 18682; KEGG R00660; MetaNetX MNXR105032.
- H+ + Nicotinamide adenine dinucleotide phosphate - reduced + UDP-N-acetyl-3-O-(1-carboxyvinyl)-D-glucosamine -> Nicotinamide adenine dinucleotide phosphate + UDP-N-acetylmuramate in the cytosol. UDP-N-acetylenolpyruvoylglucosamine reductase (EC 1.3.1.98), encoded by M11_S154_k141_160_24. Rhea 12248, 12249; KEGG R03192; MetaNetX MNXR141027.
- L-Alanine + ATP + UDP-N-acetylmuramate -> ADP + H+ + Phosphate + UDP-N-acetylmuramoyl-L-alanine in the cytosol. UDP-N-acetylmuramoyl-L-alanine synthetase (EC 6.3.2.8), encoded by M11_S154_k141_152_105. Rhea 23372, 23373; KEGG R03193; MetaNetX MNXR141024.
- ATP + D-Glutamate + UDP-N-acetylmuramoyl-L-alanine -> ADP + H+ + Phosphate + UDP-N-acetylmuramoyl-L-alanyl-D-glutamate in the cytosol. UDP-N-acetylmuramoyl-L-alanyl-D-glutamate synthetase (EC 6.3.2.9), encoded by M11_S154_k141_99_104. Rhea 16429, 16430; KEGG R02783; MetaNetX MNXR105038.
- Meso-2,6-Diaminoheptanedioate + ATP + UDP-N-acetylmuramoyl-L-alanyl-D-glutamate -> ADP + H+ + Phosphate + UDP-N-acetylmuramoyl-L-alanyl-D-gamma-glutamyl-meso-2,6-diaminopimelate in the cytosol. UDP-N-acetylmuramoyl-L-alanyl-D-glutamyl-meso-2,6-diaminopimelate synthetase (EC 6.3.2.13), encoded by M11_S154_k141_99_115. MetaNetX MNXR105013.
- D-Glucose 1-phosphate + H+ + UTP -> Diphosphate + UDPglucose in the cytosol. UTP-glucose-1-phosphate uridylyltransferase (irreversible) (EC 2.7.7.64, 2.7.7.9), encoded by M11_S154_k141_152_75 or M11_S154_k141_99_166. Rhea 19889, 19890; KEGG R00289; MetaNetX MNXR143121.
- D-Fructose 6-phosphate + L-Glutamine -> D-Glucosamine 6-phosphate + L-Glutamate in the cytosol. Glutamine-fructose-6-phosphate transaminase (EC 2.6.1.16), encoded by M11_S154_k141_101_86 or M11_S154_k141_39_136. MetaNetX MNXR100107.
- D-Glucosamine 1-phosphate <-> D-Glucosamine 6-phosphate in the cytosol. Phosphoglucosamine mutase (EC 5.4.2.10), encoded by M11_S154_k141_101_87. Rhea 23424, 23425; KEGG R02060; MetaNetX MNXR102526.
- D-Glutamate <-> L-Glutamate in the cytosol. Glutamate racemase (EC 5.1.1.3), encoded by M11_S154_k141_122_47 or M11_S154_k141_49_298 or M11_S154_k141_71_34 or M11_S154_k141_85_29. Rhea 12813, 12814; KEGG R00260; MetaNetX MNXR100288.
- GDP + H+ + D-Mannose 1-phosphate -> GDP-D-mannose + Phosphate in the cytosol. Mannose-1-phosphate guanylyltransferase (GDP) (EC 2.7.7.22), encoded by M11_S154_k141_132_8. Rhea 12905, 12906; KEGG R00883; MetaNetX MNXR101376.
- GDP-D-mannose + H2O -> GDP + H+ + D-Mannose in the cytosol. GDP-mannose mannosyl hydrolase, no gene assigned. Rhea 28102, 28103; MetaNetX MNXR100091.
- H2O + Undecaprenyl diphosphate -> H+ + Phosphate + Undecaprenyl phosphate in the cytosol. Undecaprenyl-diphosphatase, encoded by M11_S154_k141_107_21 or M11_S154_k141_49_192. Rhea 17069, 17070; MetaNetX MNXR105042.
- Acyl carrier protein + ATP + Octanoate (n-C8:0) -> AMP + Octanoyl-ACP (n-C8:0ACP) + Diphosphate in the cytosol. Acyl-[acyl-carrier-protein] synthetase  (n-C8:0) (EC 6.2.1.), no gene assigned. MetaNetX MNXR95148.
- H2O + Octanoyl-ACP (n-C8:0ACP) -> Acyl carrier protein + H+ + Octanoate (n-C8:0) in the cytosol. Fatty-acyl-ACP hydrolase (EC 3.1.2.21), encoded by M11_S154_k141_23_139. MetaNetX MNXR99125.

Genes: M11_S154_k141_107_102, M11_S154_k141_66_84, M11_S154_k141_66_85, M11_S154_k141_23_139, M11_S154_k141_152_102, M11_S154_k141_152_75, M11_S154_k141_99_166, M11_S154_k141_101_86, M11_S154_k141_39_136, M11_S154_k141_122_47, M11_S154_k141_49_298, M11_S154_k141_71_34, M11_S154_k141_85_29, M11_S154_k141_132_8, M11_S154_k141_99_105, M11_S154_k141_101_87, M11_S154_k141_99_115, M11_S154_k141_101_83, M11_S154_k141_99_104, M11_S154_k141_152_105, M11_S154_k141_160_24, M11_S154_k141_107_21, M11_S154_k141_49_192